One subsystem of AGORA2 Salmonella enterica subsp enterica serovar Agona str 07 O 05, a genome-scale metabolic model of Salmonella enterica subsp enterica serovar Agona str 07 O 05, version 2.01: 20 reactions and 29 genes.

reaction | equation | compartment | EC | gene rule | PMID
3, 4-Dihydroxyphenylethyleneglycol:NAD+ Oxidoreductase | 3,4-Dihydroxymandelaldehyde + H+ + NADH <-> 3,4-Dihydroxyphenylethyleneglycol + NAD+ | cytosol | 1.1.1.1 | WP_000152567.1 or WP_000864936.1 or SA07_RS17915 or SA07_RS27430 or SA07_RS18830 | -
3-Hydroxyphenylacetate,NADH:oxygen oxidoreductase (3-hydroxylating) | 3-Hydroxyphenylacetate + H+ + NADH + O2 -> (3,4-dihydroxyphenyl)acetate + H2O + NAD+ | cytosol | 1.14.13.3 | SA07_RS19770 | -
3,4-dihydroxyphenylacetate 2,3-dioxygenase | (3,4-dihydroxyphenyl)acetate + O2 -> 5-Carboxymethyl-2-hydroxymuconate semialdehyde + H+ | cytosol | 1.13.11.15 | (SA07_RS19790 or WP_000516978.1) or (SA07_RS19790 or WP_000516978.1) | -
4 carboxy 2 hydroxymuconate 6 semialdehyde dehydrogenase | 5-Carboxymethyl-2-hydroxymuconate semialdehyde + H2O + NAD+ -> 5-Carboxymethyl-2-hydroxymuconate + 2 H+ + NADH | cytosol | 1.1.1.312 | SA07_RS19785 or WP_000723524.1 | -
5 carboxymethyl 2 hydroxymuconate delta isomerase | 5-Carboxymethyl-2-hydroxymuconate <-> 5-Carboxy-2-oxohept-3-enedioate | cytosol | 5.3.3.10 | SA07_RS19795 | -
5 carboxy 2 oxohept 3 enedioate decarboxylation | 5-Carboxy-2-oxohept-3-enedioate + H+ -> 2-Hydroxyhepta-2-4-dienedioate + CO2 | cytosol | 4.1.1.68 | SA07_RS19780 | -
2-hydroxyhepta-2,4-diene-1,7-dioate isomerase | 2-Hydroxyhepta-2-4-dienedioate <-> 2-Oxohept-3-ene-1,7-dioate | cytosol | 4.1.1.68 | WP_000679210.1 or SA07_RS19780 | -
2-oxo-hept-3-ene-1,7-dioate hydratase | 2-Oxohept-3-ene-1,7-dioate + H2O -> 2,4-Dihydroxyhept-2-enedioate | cytosol | 4.2.1.- | WP_000884794.1 or SA07_RS19800 | -
2,4-dihydroxyhept-2-ene-1,7-dioic acid aldolase | 2,4-Dihydroxyhept-2-enedioate -> Pyruvate + Succinic semialdehyde | cytosol | 4.1.2.52 | SA07_RS19805 | -
Gentisate:oxygen 1,2-oxidoreductase (decyclizing) | 2,5-dihydroxybenzoate + O2 <-> H+ + Maleylpyruvate | cytosol | - | WP_001289857.1 or SA07_RS22615 | -
3-Maleylpyruvate cis-trans-isomerase | Maleylpyruvate <-> 3-Fumarylpyruvate | cytosol | - | WP_000969432.1 or WP_000861341.1 | -
Arogenate dehydrogenase (NAD+) | L-Arogenate + NAD+ <-> CO2 + NADH + L-tyrosine | cytosol | 1.3.1.43 | 1265611.3.1991_10_23.peg | -
2-iminoacetate synthase | S-Adenosyl-L-methionine + NADPH + L-tyrosine <-> 5-Deoxyadenosine + H+ + Iminoglycine + L-methionine + NADP+ + p-Cresol | cytosol | - | 1265611.3.4877.peg | -
Tyrosine Transaminase | 2-Oxoglutarate + L-tyrosine <-> 3-(4-hydroxyphenyl)pyruvate + L-glutamate | cytosol | 2.6.1.1, 2.6.1.5, 2.6.1.57, 2.6.1.9 | 1265611.3.1715_16.peg or 1265611.3.2733_21.peg or 1265611.3.3085_20.peg | -
4-Hydroxyphenylpyruvate:oxygen oxidoreductase (decarboxylating) | 2 3-(4-hydroxyphenyl)pyruvate + O2 -> 2 4-hydroxyphenylacetate + 2 CO2 | cytosol | - | WP_000815324.1 | -
4-hydroxyphenylacetate,nadh[c]:oxygen oxidoreductase (3-hydroxylating) | 4-hydroxyphenylacetate + H+ + NADH + O2 -> (3,4-dihydroxyphenyl)acetate + H2O + NAD+ | cytosol | 1.14.13.3 | SA07_RS19770 | -
prephenate dehydrogenase | NAD+ + Prephenate -> 3-(4-hydroxyphenyl)pyruvate + CO2 + NADH | cytosol | 1.3.1.12 | 1265611.3.1991_10_23.peg | -
PrephenateNADP+ oxidoreductase(decarboxylating) | NADP+ + Prephenate -> 3-(4-hydroxyphenyl)pyruvate + CO2 + NADPH | cytosol | 1.3.1.13 | SA07_RS16150 | -
ATP:[protein]-L-tyrosine O-phosphotransferase (receptor-type) | ATP + H+ + Protein tyrosine <-> Protein Tyrosine Phosphate + ADP | cytosol | - | WP_001145339.1 | -
Catechol O-Methyltransferase | S-Adenosyl-L-methionine + Tyramine -> N-methyltyraminium + S-Adenosyl-L-homocysteine + H+ | cytosol | 2.1.1.6 | SA07_RS21330 | -

Subsystem: Tyrosine metabolism